One subsystem of AGORA 1.03 Streptococcus constellatus subsp. pharyngis SK1060, a genome-scale metabolic model of Streptococcus constellatus subsp. pharyngis SK1060: 3 reactions and 1 gene.

- H2O + 1D-myo-inositol 1-phosphate(2-) => myo-inositol + phosphate in the cytosol. Myo-Inositol 1-Phosphatase (EC 3.1.3.25), encoded by g.23362.CDS.772.
- H2O + 1D-myo-inositol 3-phosphate(2-) => myo-inositol + phosphate in the cytosol. Myo-Inositol 3-Phosphatase (EC 3.1.3.25), encoded by g.23362.CDS.772.
- H2O + 1D-myo-inositol 4-phosphate(2-) => myo-inositol + phosphate in the cytosol. Myo-Inositol 4-Phosphatase (EC 3.1.3.25), encoded by g.23362.CDS.772.

Subsystem: Inositol phosphate metabolism